Cationic antimicrobial peptide (CAMP) resistance - Pedobacter sp. PACM 27299
KEGG pathway pep01503
Organism: Pedobacter sp. PACM 27299 (Prokaryotes > Bacteria > Bacteroidota > Pedobacter)
Genes are placed on KEGG's reference pathway by orthology. The organism may not use every step.
Class: Human Diseases > Drug resistance: antimicrobial

Cationic antimicrobial peptides (CAMPs) play an important role in host defense against microbial infection and are key components of the innate immune response. These are found among all classes of life ranging from prokaryotes to humans. In addition to the natural peptides, thousands of synthetic variants have been produced. CAMPs weaken the integrity of the bacterial inner and outer membranes and subsequently kill bacterial cells. On the other hand, bacteria have developed a number of mechanisms against CAMPs. These resistance mechanisms include decreased affinity to CAMPs by substitution of anionic cell surface constituents with cationic molecules; biosynthesis and crosslinking of cell envelope components; external trapping mechanisms that bind or neutralize the CAMPs by direct secretion of proteins, or the release of CAMPs binding molecules from the host cell surface; membrane efflux pumps; and production of peptidases.

Interactions and regulation (reference wiring, genes placed by orthology)
  AQ505_14625 [acrA] group (AQ505_14625 [acrA], AQ505_14865 [acrA], AQ505_02825 [acrA], AQ505_07690 [acrA], AQ505_21755 [acrA], AQ505_21775 [acrA], AQ505_13115 [acrA], AQ505_01350 [acrA], AQ505_02965 [acrA], AQ505_17910 [acrA], AQ505_23020 [acrA], AQ505_13775 [acrA]) binds AQ505_02820 [acrB].
  The complex of AQ505_14625 [acrA] group + AQ505_02820 [acrB] binds AQ505_23360 [tolC] group (AQ505_23360 [tolC], AQ505_07815 [tolC], AQ505_23030 [tolC], AQ505_01340 [tolC], AQ505_02815 [tolC], AQ505_02970 [tolC], AQ505_21780 [tolC], AQ505_13525 [tolC], AQ505_17920 [tolC]).
  AQ505_00535 [lpxA] activates KDO2-lipid A.

Genes
  AQ505_09215: N-acetylmuramoyl-L-alanine amidase [K01448; EC 3.5.1.28]
  AQ505_09220: N-acetylmuramoyl-L-alanine amidase [K01448; EC 3.5.1.28]
  AQ505_06840: protease Do [K04771; EC 3.4.21.107]
  AQ505_25035: serine protease [K04771; EC 3.4.21.107]
  AQ505_14625: RND transporter [K03585]
  AQ505_14865: hypothetical protein [K03585]
  AQ505_02825: cation transporter [K03585]
  AQ505_07690: RND transporter [K03585]
  AQ505_21755: hemolysin D [K03585]
  AQ505_21775: acriflavin resistance protein [K03585]
  AQ505_13115: secretion protein HylD [K03585]
  AQ505_01350: RND transporter [K03585]
  AQ505_02965: RND transporter [K03585]
  AQ505_17910: RND transporter [K03585]
  AQ505_23020: hypothetical protein [K03585]
  AQ505_13775: hemolysin D [K03585]
  AQ505_02820: acriflavin resistance protein [K18138]
  AQ505_23360: transporter [K12340]
  AQ505_07815: transporter [K12340]
  AQ505_23030: hypothetical protein [K12340]
  AQ505_01340: transporter [K12340]
  AQ505_02815: transporter [K12340]
  AQ505_02970: transporter [K12340]
  AQ505_21780: hypothetical protein [K12340]
  AQ505_13525: transporter [K12340]
  AQ505_17920: transporter [K12340]
  AQ505_00535: acyl-ACP--UDP-N-acetylglucosamine O-acyltransferase [K00677; EC 2.3.1.129]
  AQ505_18880: hypothetical protein [K14205; EC 2.3.2.3]
